Burkholderia xenovorans LB400 SEED model (ModelSEED/ProjectNotebooks): Riboflavin, FMN and FAD metabolism
Organism: Paraburkholderia xenovorans LB400
8 reactions and 7 genes.

1. GTP 7,8-8,9-dihydrolase (pyrophosphate-forming) (rxn00300), EC 3.5.4.25
   3 H2O + GTP → PPi + Formate + H+ + 2,5-Diamino-6-(5'-phosphoribosylamino)-4-pyrimidineone  (cytosol)
   Genes: (peg.4140) or (peg.4975)

2. 2,5-Diamino-6-hydroxy-4-(5-phosphoribosylamino)-pyrimidine (rxn02475), EC 3.5.4.26
   H2O + H+ + 2,5-Diamino-6-(5'-phosphoribosylamino)-4-pyrimidineone → NH3 + 5-Amino-6--5-phosphoribosylaminouracil  (cytosol)
   Genes: peg.4973

3. 5-amino-6-(5-phosphoribitylamino)uracil:NADP+ 1'-oxidoreductase (rxn02474), EC 1.1.1.193
   NADP + 5-Amino-6--5-phosphoribitylaminouracil ⇌ NADPH + H+ + 5-Amino-6--5-phosphoribosylaminouracil  (cytosol)
   Genes: peg.4973

4. 3,4-Dihydroxy-2-butanone 4-phosphate synthase (rxn05040), EC 4.1.99.12
   D-Ribulose5-phosphate → Formate + H+ + 3-4-dihydroxy-2-butanone4-phosphate  (cytosol)
   Genes: peg.5236

5. 6,7-Dimethyl-8-(1-D-ribityl)lumazine:6,7-dimethyl-8-(1-D-ribityl) (rxn03080), EC 2.5.1.9
   4--1-D-Ribitylamino-5-aminouracil + 3-4-dihydroxy-2-butanone4-phosphate ⇌ 2 H2O + Phosphate + H+ + 6-7-Dimethyl-8--1-D-ribityllumazine  (cytosol)
   Genes: peg.4976

6. 6,7-Dimethyl-8-(1-D-ribityl)lumazine:6,7-dimethyl-8-(1-D-ribityl) (rxn00048), EC 2.5.1.9
   2 6-7-Dimethyl-8--1-D-ribityllumazine → Riboflavin + 4--1-D-Ribitylamino-5-aminouracil  (cytosol)
   Genes: peg.4974

7. ATP:riboflavin 5'-phosphotransferase (rxn00392), EC 2.7.1.26
   ATP + Riboflavin ⇌ ADP + FMN  (cytosol)
   Genes: peg.5054

8. ATP:FMN adenylyltransferase (rxn00122), EC 2.7.7.2
   ATP + FMN → PPi + FAD  (cytosol)
   Genes: peg.5054

Genes: peg.4974, peg.4140, peg.4975, peg.4976, peg.5236, peg.4973, peg.5054